One subsystem of 1497953.0 (lanl/friendlyNets), a genome-scale metabolic model of Bacteroidales bacterium KA00251: 3 reactions and 3 genes.
The model file names no subsystems; reactions are grouped by the subsystem or pathway that their identifiers have in BiGG, VMH, KEGG or MetaCyc, so a group may be only a fragment of its pathway.

1. UDP-N-acetylmuramate:L-alanine ligase (ADP-forming), EC 6.3.2.8
   UDP-MurNAc + ATP + L-Alanine -> UDP-N-acetylmuramoyl-L-alanine + ADP + Phosphate + H+  (cytosol)
   Genes: WP_066040560.1

2. UDP-N-acetylmuramoyl-L-alanine:D-glutamate ligase(ADP-forming), EC 6.3.2.9
   D-Glutamate + ATP + UDP-N-acetylmuramoyl-L-alanine -> ADP + Phosphate + H+ + UDP-N-acetylmuramoyl-L-alanyl-D-glutamate  (cytosol)
   Genes: WP_082713270.1

3. glutamate racemase, EC 5.1.1.3
   L-Glutamate <-> D-Glutamate  (cytosol)
   Genes: WP_066040874.1

Subsystem: D-Glutamine and D-glutamate metabolism